EMBL GEMs Rhodobaca barguzinensis alga05: Glycerophospholipid metabolism
Organism: Rhodobaca barguzinensis alga05
115 reactions and 20 genes.
The model file names no subsystems; reactions are grouped by the subsystem or pathway that their identifiers have in BiGG, VMH, KEGG or MetaCyc, so a group may be only a fragment of its pathway.

1. 2-acyl-glycerophospho-ethanolamine acyltransferase (n-C14:0) (2AGPEAT140)
   2-Acyl-sn-glycero-3-phosphoethanolamine (n-C14:0) + ATP + Tetradecanoate (n-C14:0) -> AMP + Phosphatidylethanolamine (ditetradecanoyl, n-C14:0) + Diphosphate  (cytosol)
   Genes: WP_071481411.1

2. 2-acyl-glycerophospho-ethanolamine acyltransferase (n-C14:1) (2AGPEAT141)
   2-Acyl-sn-glycero-3-phosphoethanolamine (n-C14:1) + ATP + Tetradecenoate (n-C14:1) -> AMP + Phosphatidylethanolamine (ditetradec-7-enoyl, n-C14:1) + Diphosphate  (cytosol)
   Genes: WP_071481411.1

3. 2-acyl-glycerophospho-ethanolamine acyltransferase (n-C16:1) (2AGPEAT161)
   2-Acyl-sn-glycero-3-phosphoethanolamine (n-C16:1) + ATP + Hexadecenoate (n-C16:1) -> AMP + Phosphatidylethanolamine (dihexadec-9enoyl, n-C16:1) + Diphosphate  (cytosol)
   Genes: WP_071481411.1

4. Acyl-(acyl carrier protein):phosphate acyltransferase (C12:0) (ACPPAT120)
   Dodecanoyl-ACP (n-C12:0ACP) + H+ + Phosphate -> Acyl carrier protein + Dodecanoly-phosphate (n-C12:0)  (cytosol)
   Genes: WP_071481060.1 or (WP_071480778.1 and WP_071481060.1)

5. Acyl-phosphate:glycerol-3-phosphate acyltransferase (C12:0) (APG3PAT120)
   Dodecanoly-phosphate (n-C12:0) + Glycerol 3-phosphate -> 1-dodecanoyl-sn-glycerol 3-phosphate + H+ + Phosphate  (cytosol)
   Genes: WP_071481326.1

6. 1-tetradecanoyl-sn-glycerol 3-phosphate O-acyltransferase (n-C12:0) (AGPAT120), EC 2.3.1.51
   1-dodecanoyl-sn-glycerol 3-phosphate + Dodecanoyl-ACP (n-C12:0ACP) -> Acyl carrier protein + 1,2-didodecanoyl-sn-glycerol 3-phosphate  (cytosol)

7. CDP-diacylglycerol synthetase (n-C12:0) (DASYN120), EC 2.7.7.41
   CTP + H+ + 1,2-didodecanoyl-sn-glycerol 3-phosphate -> CDP-1,2-didodecanoylglycerol + Diphosphate  (cytosol)
   Genes: WP_071481084.1

8. Phosphatidylglycerol synthase (n-C12:0) (PGSA120), EC 2.7.8.5
   CDP-1,2-didodecanoylglycerol + Glycerol 3-phosphate -> CMP + H+ + Phosphatidylglycerophosphate (didodecanoyl, n-C12:0)  (cytosol)
   Genes: WP_071482087.1

9. Phosphatidylglycerol phosphate phosphatase (n-C14:0) (PGPP120), EC 3.1.3.27
   H2O + Phosphatidylglycerophosphate (didodecanoyl, n-C12:0) -> Phosphatidylglycerol (didodecanoyl, n-C12:0) + Phosphate  (cytosol)
   Genes: WP_071482200.1

10. Phosphatidylserine syntase (n-C12:0) (PSSA120), EC 2.7.8.8
   CDP-1,2-didodecanoylglycerol + L-Serine -> CMP + H+ + Phosphatidylserine (didodecanoyl, n-C12:0)  (cytosol)
   Genes: WP_071482232.1

11. Phosphatidylserine decarboxylase (n-C12:0) (PSD120), EC 4.1.1.65
   H+ + Phosphatidylserine (didodecanoyl, n-C12:0) -> CO2 + Phosphatidylethanolamine (didodecanoyl, n-C12:0)  (cytosol)

12. Acyl-(acyl carrier protein):phosphate acyltransferase (C14:0) (ACPPAT140)
   H+ + Myristoyl-ACP (n-C14:0ACP) + Phosphate -> Acyl carrier protein + Tetradecanoyl-phosphate (n-C14:0)  (cytosol)
   Genes: WP_071481060.1 or (WP_071480778.1 and WP_071481060.1)

13. Acyl-phosphate:glycerol-3-phosphate acyltransferase (C14:0) (APG3PAT140)
   Glycerol 3-phosphate + Tetradecanoyl-phosphate (n-C14:0) -> 1-tetradecanoyl-sn-glycerol 3-phosphate + H+ + Phosphate  (cytosol)
   Genes: WP_071481326.1

14. 1-tetradecanoyl-sn-glycerol 3-phosphate O-acyltransferase (n-C14:0) (AGPAT140), EC 2.3.1.51
   1-tetradecanoyl-sn-glycerol 3-phosphate + Myristoyl-ACP (n-C14:0ACP) -> Acyl carrier protein + 1,2-ditetradecanoyl-sn-glycerol 3-phosphate  (cytosol)

15. CDP-diacylglycerol synthetase (n-C14:0) (DASYN140), EC 2.7.7.41
   CTP + H+ + 1,2-ditetradecanoyl-sn-glycerol 3-phosphate -> CDP-1,2-ditetradecanoylglycerol + Diphosphate  (cytosol)
   Genes: WP_071481084.1

16. Phosphatidylglycerol synthase (n-C14:0) (PGSA140)
   CDP-1,2-ditetradecanoylglycerol + Glycerol 3-phosphate -> CMP + H+ + Phosphatidylglycerophosphate (ditetradecanoyl, n-C14:0)  (cytosol)
   Genes: WP_071482087.1

17. Phosphatidylglycerol phosphate phosphatase (n-C14:0) (PGPP140)
   H2O + Phosphatidylglycerophosphate (ditetradecanoyl, n-C14:0) -> Phosphatidylglycerol (ditetradecanoyl, n-C14:0) + Phosphate  (cytosol)
   Genes: WP_071482200.1

18. Acyl-(acyl carrier protein):phosphate acyltransferase (C14:1) (ACPPAT141)
   H+ + Phosphate + Cis-tetradec-7-enoyl-[acyl-carrier protein] (n-C14:1) -> Acyl carrier protein + Tetradecanoyl-phosphate (n-C14:1)  (cytosol)
   Genes: WP_071481060.1 or (WP_071480778.1 and WP_071481060.1)

19. Acyl-phosphate:glycerol-3-phosphate acyltransferase (C14:1) (APG3PAT141)
   Glycerol 3-phosphate + Tetradecanoyl-phosphate (n-C14:1) -> 1-tetradec-7-enoyl-sn-glycerol 3-phosphate + H+ + Phosphate  (cytosol)
   Genes: WP_071481326.1

20. 1-tetradec-7-enoyl-sn-glycerol 3-phosphate O-acyltransferase (n-C14:1) (AGPAT141), EC 2.3.1.51
   1-tetradec-7-enoyl-sn-glycerol 3-phosphate + Cis-tetradec-7-enoyl-[acyl-carrier protein] (n-C14:1) -> Acyl carrier protein + 1,2-ditetradec-7-enoyl-sn-glycerol 3-phosphate  (cytosol)

21. CDP-diacylglycerol synthetase (n-C14:1) (DASYN141), EC 2.7.7.41
   CTP + H+ + 1,2-ditetradec-7-enoyl-sn-glycerol 3-phosphate -> CDP-1,2-ditetradec-7-enoylglycerol + Diphosphate  (cytosol)
   Genes: WP_071481084.1

22. Phosphatidylglycerol synthase (n-C14:1) (PGSA141)
   CDP-1,2-ditetradec-7-enoylglycerol + Glycerol 3-phosphate -> CMP + H+ + Phosphatidylglycerophosphate (ditetradec-7-enoyl, n-C14:1)  (cytosol)
   Genes: WP_071482087.1

23. Phosphatidylglycerol phosphate phosphatase (n-C14:1) (PGPP141)
   H2O + Phosphatidylglycerophosphate (ditetradec-7-enoyl, n-C14:1) -> Phosphatidylglycerol (ditetradec-7-enoyl, n-C14:1) + Phosphate  (cytosol)
   Genes: WP_071482200.1

24. Acyl-(acyl carrier protein):phosphate acyltransferase (C16:0) (ACPPAT160)
   H+ + Palmitoyl-ACP (n-C16:0ACP) + Phosphate -> Acyl carrier protein + Hexadecanoyl-phosphate (n-C16:0)  (cytosol)
   Genes: WP_071481060.1 or (WP_071480778.1 and WP_071481060.1)

25. Acyl-phosphate:glycerol-3-phosphate acyltransferase (C16:0) (APG3PAT160)
   Glycerol 3-phosphate + Hexadecanoyl-phosphate (n-C16:0) -> 1-hexadecanoyl-sn-glycerol 3-phosphate + H+ + Phosphate  (cytosol)
   Genes: WP_071481326.1

26. 1-hexadecanoyl-sn-glycerol 3-phosphate O-acyltransferase (n-C16:0) (AGPAT160), EC 2.3.1.51
   1-hexadecanoyl-sn-glycerol 3-phosphate + Palmitoyl-ACP (n-C16:0ACP) -> Acyl carrier protein + 1,2-dihexadecanoyl-sn-glycerol 3-phosphate  (cytosol)

27. CDP-diacylglycerol synthetase (n-C16:0) (DASYN160), EC 2.7.7.41
   CTP + H+ + 1,2-dihexadecanoyl-sn-glycerol 3-phosphate -> CDP-1,2-dihexadecanoylglycerol + Diphosphate  (cytosol)
   Genes: WP_071481084.1

28. Phosphatidylglycerol synthase (n-C16:0) (PGSA160), EC 2.7.8.5
   CDP-1,2-dihexadecanoylglycerol + Glycerol 3-phosphate -> CMP + H+ + Phosphatidylglycerophosphate (dihexadecanoyl, n-C16:0)  (cytosol)
   Genes: WP_071482087.1

29. Phosphatidylglycerol phosphate phosphatase (n-C16:0) (PGPP160), EC 3.1.3.27
   H2O + Phosphatidylglycerophosphate (dihexadecanoyl, n-C16:0) -> Phosphatidylglycerol (dihexadecanoyl, n-C16:0) + Phosphate  (cytosol)
   Genes: WP_071482200.1

30. Phosphatidylserine syntase (n-C16:0) (PSSA160), EC 2.7.8.8
   CDP-1,2-dihexadecanoylglycerol + L-Serine -> CMP + H+ + Phosphatidylserine (dihexadecanoyl, n-C16:0)  (cytosol)
   Genes: WP_071479974.1 or WP_071482232.1

31. Phosphatidylserine decarboxylase (n-C16:0) (PSD160), EC 4.1.1.65
   H+ + Phosphatidylserine (dihexadecanoyl, n-C16:0) -> CO2 + Phosphatidylethanolamine (dihexadecanoyl, n-C16:0)  (cytosol)
   Genes: WP_071479973.1

32. Acyl-(acyl carrier protein):phosphate acyltransferase (C16:1) (ACPPAT161)
   H+ + Cis-hexadec-9-enoyl-[acyl-carrier protein] (n-C16:1) + Phosphate -> Acyl carrier protein + Hexadecanoyl-phosphate (n-C16:1)  (cytosol)
   Genes: WP_071481060.1 or (WP_071480778.1 and WP_071481060.1)

33. Acyl-phosphate:glycerol-3-phosphate acyltransferase (C16:1) (APG3PAT161)
   Glycerol 3-phosphate + Hexadecanoyl-phosphate (n-C16:1) -> 1-hexadec-9-enoyl-sn-glycerol 3-phosphate + H+ + Phosphate  (cytosol)
   Genes: WP_071481326.1

34. 1-hexadec-7-enoyl-sn-glycerol 3-phosphate O-acyltransferase (n-C16:1) (AGPAT161), EC 2.3.1.51
   1-hexadec-9-enoyl-sn-glycerol 3-phosphate + Cis-hexadec-9-enoyl-[acyl-carrier protein] (n-C16:1) -> Acyl carrier protein + 1,2-dihexadec-9-enoyl-sn-glycerol 3-phosphate  (cytosol)

35. CDP-diacylglycerol synthetase (n-C16:1) (DASYN161), EC 2.7.7.41
   CTP + H+ + 1,2-dihexadec-9-enoyl-sn-glycerol 3-phosphate -> CDP-1,2-dihexadec-9-enoylglycerol + Diphosphate  (cytosol)
   Genes: WP_071481084.1

36. Phosphatidylglycerol synthase (n-C16:1) (PGSA161), EC 2.7.8.5
   CDP-1,2-dihexadec-9-enoylglycerol + Glycerol 3-phosphate -> CMP + H+ + Phosphatidylglycerophosphate (dihexadec-9-enoyl, n-C16:1)  (cytosol)
   Genes: WP_071482087.1

37. Phosphatidylglycerol phosphate phosphatase (n-C16:1) (PGPP161), EC 3.1.3.27
   H2O + Phosphatidylglycerophosphate (dihexadec-9-enoyl, n-C16:1) -> Phosphatidylglycerol (dihexadec-9-enoyl, n-C16:1) + Phosphate  (cytosol)
   Genes: WP_071482200.1

38. Acyl-(acyl carrier protein):phosphate acyltransferase (C18:0) (ACPPAT180)
   H+ + Octadecanoyl-ACP (n-C18:0ACP) + Phosphate -> Acyl carrier protein + Octadecanoyl-phosphate (n-C18:0)  (cytosol)
   Genes: WP_071481060.1 or (WP_071480778.1 and WP_071481060.1)

39. Acyl-phosphate:glycerol-3-phosphate acyltransferase (C18:0) (APG3PAT180)
   Glycerol 3-phosphate + Octadecanoyl-phosphate (n-C18:0) -> 1-octadecanoyl-sn-glycerol 3-phosphate + H+ + Phosphate  (cytosol)
   Genes: WP_071481326.1

40. 1-octadecanoyl-sn-glycerol 3-phosphate O-acyltransferase (n-C18:0) (AGPAT180), EC 2.3.1.51
   1-octadecanoyl-sn-glycerol 3-phosphate + Octadecanoyl-ACP (n-C18:0ACP) -> Acyl carrier protein + 1,2-dioctadecanoyl-sn-glycerol 3-phosphate  (cytosol)

41. CDP-diacylglycerol synthetase (n-C18:0) (DASYN180), EC 2.7.7.41
   CTP + H+ + 1,2-dioctadecanoyl-sn-glycerol 3-phosphate -> CDP-1,2-dioctadecanoylglycerol + Diphosphate  (cytosol)
   Genes: WP_071481084.1

42. Phosphatidylglycerol synthase (n-C18:0) (PGSA180), EC 2.7.8.5
   CDP-1,2-dioctadecanoylglycerol + Glycerol 3-phosphate -> CMP + H+ + Phosphatidylglycerophosphate (dioctadecanoyl, n-C18:0)  (cytosol)
   Genes: WP_071482087.1

43. Phosphatidylglycerol phosphate phosphatase (n-C18:0) (PGPP180), EC 3.1.3.27
   H2O + Phosphatidylglycerophosphate (dioctadecanoyl, n-C18:0) -> Phosphatidylglycerol (dioctadecanoyl, n-C18:0) + Phosphate  (cytosol)
   Genes: WP_071482200.1

44. Phosphatidylserine syntase (n-C18:0) (PSSA180), EC 2.7.8.8
   CDP-1,2-dioctadecanoylglycerol + L-Serine -> CMP + H+ + Phosphatidylserine (dioctadecanoyl, n-C18:0)  (cytosol)
   Genes: WP_071479974.1 or WP_071482232.1

45. Phosphatidylserine decarboxylase (n-C18:0) (PSD180), EC 4.1.1.65
   H+ + Phosphatidylserine (dioctadecanoyl, n-C18:0) -> CO2 + Phosphatidylethanolamine (dioctadecanoyl, n-C18:0)  (cytosol)
   Genes: WP_071479973.1

46. Acyl-(acyl carrier protein):phosphate acyltransferase (C18:1) (ACPPAT181)
   H+ + Cis-octadec-11-enoyl-[acyl-carrier protein] (n-C18:1) + Phosphate -> Acyl carrier protein + Octadecanoyl-phosphate (n-C18:1)  (cytosol)
   Genes: WP_071481060.1 or (WP_071480778.1 and WP_071481060.1)

47. Acyl-phosphate:glycerol-3-phosphate acyltransferase (C18:1) (APG3PAT181)
   Glycerol 3-phosphate + Octadecanoyl-phosphate (n-C18:1) -> 1-octadec-11-enoyl-sn-glycerol 3-phosphate + H+ + Phosphate  (cytosol)
   Genes: WP_071481326.1

48. 1-octadec-7-enoyl-sn-glycerol 3-phosphate O-acyltransferase (n-C18:1) (AGPAT181), EC 2.3.1.51
   1-octadec-11-enoyl-sn-glycerol 3-phosphate + Cis-octadec-11-enoyl-[acyl-carrier protein] (n-C18:1) -> Acyl carrier protein + 1,2-dioctadec-11-enoyl-sn-glycerol 3-phosphate  (cytosol)

49. CDP-diacylglycerol synthetase (n-C18:1) (DASYN181), EC 2.7.7.41
   CTP + H+ + 1,2-dioctadec-11-enoyl-sn-glycerol 3-phosphate -> CDP-1,2-dioctadec-11-enoylglycerol + Diphosphate  (cytosol)
   Genes: WP_071481084.1

50. Phosphatidylglycerol synthase (n-C18:1) (PGSA181), EC 2.7.8.5
   CDP-1,2-dioctadec-11-enoylglycerol + Glycerol 3-phosphate -> CMP + H+ + Phosphatidylglycerophosphate (dioctadec-11-enoyl, n-C18:1)  (cytosol)
   Genes: WP_071482087.1

51. Phosphatidylglycerol phosphate phosphatase (n-C18:1) (PGPP181), EC 3.1.3.27
   H2O + Phosphatidylglycerophosphate (dioctadec-11-enoyl, n-C18:1) -> Phosphatidylglycerol (dioctadec-11-enoyl, n-C18:1) + Phosphate  (cytosol)
   Genes: WP_071482200.1

52. Glycerophosphodiester phosphodiesterase (Glycerophosphocholine) (GPDDA1), EC 3.1.4.46
   Sn-Glycero-3-phosphocholine + H2O -> Choline + Glycerol 3-phosphate + H+  (cytosol)
   Genes: WP_084634735.1

53. Glycerol-3-phosphate acyltransferase (C12:0) (G3PAT120), EC 2.3.1.15
   Dodecanoyl-ACP (n-C12:0ACP) + Glycerol 3-phosphate -> 1-dodecanoyl-sn-glycerol 3-phosphate + Acyl carrier protein  (cytosol)
   Genes: WP_071480930.1

54. Glycerol-3-phosphate acyltransferase (C16:0) (G3PAT160), EC 2.3.1.15
   Glycerol 3-phosphate + Palmitoyl-ACP (n-C16:0ACP) -> 1-hexadecanoyl-sn-glycerol 3-phosphate + Acyl carrier protein  (cytosol)
   Genes: WP_071480930.1

55. Glycerol-3-phosphate acyltransferase (C16:1) (G3PAT161), EC 2.3.1.15
   Glycerol 3-phosphate + Cis-hexadec-9-enoyl-[acyl-carrier protein] (n-C16:1) -> 1-hexadec-9-enoyl-sn-glycerol 3-phosphate + Acyl carrier protein  (cytosol)
   Genes: WP_071480930.1

56. Glycerol-3-phosphate acyltransferase (C18:0) (G3PAT180), EC 2.3.1.15
   Glycerol 3-phosphate + Octadecanoyl-ACP (n-C18:0ACP) -> 1-octadecanoyl-sn-glycerol 3-phosphate + Acyl carrier protein  (cytosol)
   Genes: WP_071480930.1

57. Glycerol-3-phosphate acyltransferase (C18:1) (G3PAT181), EC 2.3.1.15
   Glycerol 3-phosphate + Cis-octadec-11-enoyl-[acyl-carrier protein] (n-C18:1) -> 1-octadec-11-enoyl-sn-glycerol 3-phosphate + Acyl carrier protein  (cytosol)
   Genes: WP_071480930.1

58. Glycerol-3-phosphate dehydrogenase (NAD) (G3PD1), EC 1.1.1.94
   Glycerol 3-phosphate + NAD+ <-> Dihydroxyacetone phosphate + H+ + NADH  (cytosol)
   Genes: WP_071480999.1

59. Glycerol-3-phosphate dehydrogenase (NADP) (G3PD2_1), EC 1.1.1.94
   Dihydroxyacetone phosphate + H+ + NADPH -> Glycerol 3-phosphate + NADP+  (cytosol)
   Genes: WP_071480999.1

60. Glycerophosphodiester phosphodiesterase (Glycerophosphoserine) (GPDDA3), EC 3.1.4.46
   Glycerophosphoserine + H2O -> Glycerol 3-phosphate + H+ + L-Serine  (cytosol)
   Genes: WP_084634735.1

61. Glycerophosphodiester phosphodiesterase (Glycerophosphoglycerol) (GPDDA4), EC 3.1.4.46
   Glycerophosphoglycerol + H2O -> Glycerol + Glycerol 3-phosphate + H+  (cytosol)
   Genes: WP_084634735.1

62. Glycerophosphodiester phosphodiesterase (Glycerophosphoinositol) (GPDDA5), EC 3.1.4.44
   Sn-Glycero-3-phospho-1-inositol + H2O -> Glycerol 3-phosphate + H+ + Myo-Inositol  (cytosol)
   Genes: WP_084634735.1

63. Lysophospholipase L2 (2-acylglycerophosphotidate, n-C18:1) (LPLIPAL2A181)
   2-octadec-11-enoyl-sn-glycerol 3-phosphate + H2O -> Glycerol 3-phosphate + 2 H+ + Octadecenoate (n-C18:1)  (cytosol)
   Genes: WP_071480447.1

64. 2-acyl-glycerophospho-ethanolamine acyltransferase (n-C18:1) (2AGPEAT181)
   2-Acyl-sn-glycero-3-phosphoethanolamine (n-C18:1) + ATP + Octadecenoate (n-C18:1) -> AMP + Phosphatidylethanolamine (dioctadec-11-enoyl, n-C18:1) + Diphosphate  (cytosol)
   Genes: WP_071481411.1

65. Lysophospholipase L2 (2-acylglycerophosphoethanolamine, n-C12:0) (LPLIPAL2E120)
   2-Acyl-sn-glycero-3-phosphoethanolamine (n-C12:0) + H2O -> Dodecanoate (n-C12:0) + Sn-Glycero-3-phosphoethanolamine + H+  (cytosol)
   Genes: WP_071480447.1

66. Glycerophosphodiester phosphodiesterase (Glycerophosphoethanolamine) (GPDDA2), EC 3.1.4.46
   Sn-Glycero-3-phosphoethanolamine + H2O -> Ethanolamine + Glycerol 3-phosphate + H+  (cytosol)
   Genes: WP_084634735.1 or WP_084634891.1

67. Lysophospholipase L2 (2-acylglycerophosphoethanolamine, n-C18:0) (LPLIPAL2E180), EC 3.1.1.5
   2-Acyl-sn-glycero-3-phosphoethanolamine (n-C18:0) + H2O -> Sn-Glycero-3-phosphoethanolamine + H+ + Octadecanoate (n-C18:0)  (cytosol)
   Genes: WP_071480447.1 or WP_084634857.1

68. 2-acyl-glycerophospho-ethanolamine acyltransferase (n-C18:0) (2AGPEAT180), EC 2.3.1.40
   2-Acyl-sn-glycero-3-phosphoethanolamine (n-C18:0) + ATP + Octadecanoate (n-C18:0) -> AMP + Phosphatidylethanolamine (dioctadecanoyl, n-C18:0) + Diphosphate  (cytosol)
   Genes: WP_071481411.1

69. Phosphatidylglycerol phosphate phosphatase (periplasm, n-C14:0) (PGPP120pp), EC 3.1.3.27
   H2O + Phosphatidylglycerophosphate (didodecanoyl, n-C12:0) -> Phosphatidylglycerol (didodecanoyl, n-C12:0) + Phosphate  (periplasm)
   Genes: WP_071482200.1

70. Cardiolipin synthase (periplasmic, n-C12:0) (CLPNS120pp)
   2 Phosphatidylglycerol (didodecanoyl, n-C12:0) <-> Cardiolipin (tetradodecanoyl, n-C12:0) + Glycerol  (periplasm)
   Genes: WP_071479446.1 or WP_071482347.1 or WP_084634571.1

71. Cardiolipin hydrolase (periplasm, n-C12:0) (CLPNH120pp)
   Cardiolipin (tetradodecanoyl, n-C12:0) + H2O -> H+ + 1,2-didodecanoyl-sn-glycerol 3-phosphate + Phosphatidylglycerol (didodecanoyl, n-C12:0)  (periplasm)

72. Phospholipase A2 (phosphatidate, n-C12:0) (periplasm) (PLIPA2A120pp), EC 3.1.1.4
   H2O + 1,2-didodecanoyl-sn-glycerol 3-phosphate -> 1-dodecanoyl-sn-glycerol 3-phosphate + Dodecanoate (n-C12:0) + H+  (periplasm)

73. Lysophospholipase L1 (2-acylglycerophosphotidate, n-C12:0) (periplasm) (LPLIPAL1A120pp), EC 3.1.1.5
   1-dodecanoyl-sn-glycerol 3-phosphate + H2O -> Dodecanoate (n-C12:0) + Glycerol 3-phosphate + H+  (periplasm)
   Genes: WP_071481538.1

74. Cardiolipin synthase (periplasmic, n-C14:0) (CLPNS140pp)
   2 Phosphatidylglycerol (ditetradecanoyl, n-C14:0) <-> Cardiolipin (tetratetradecanoyl, n-C14:0) + Glycerol  (periplasm)
   Genes: WP_071479446.1 or WP_071482347.1 or WP_084634571.1

75. Cardiolipin hydrolase (periplasm, n-C14:0) (CLPNH140pp)
   Cardiolipin (tetratetradecanoyl, n-C14:0) + H2O -> H+ + 1,2-ditetradecanoyl-sn-glycerol 3-phosphate + Phosphatidylglycerol (ditetradecanoyl, n-C14:0)  (periplasm)

76. Phospholipase A2 (phosphatidate, n-C14:0) (periplasm) (PLIPA2A140pp), EC 3.1.1.4
   H2O + 1,2-ditetradecanoyl-sn-glycerol 3-phosphate -> 1-tetradecanoyl-sn-glycerol 3-phosphate + H+ + Tetradecanoate (n-C14:0)  (periplasm)

77. Lysophospholipase L1 (2-acylglycerophosphotidate, n-C14:0) (periplasm) (LPLIPAL1A140pp), EC 3.1.1.5
   1-tetradecanoyl-sn-glycerol 3-phosphate + H2O -> Glycerol 3-phosphate + H+ + Tetradecanoate (n-C14:0)  (periplasm)
   Genes: WP_071481538.1

78. Cardiolipin synthase (periplasmic, n-C14:1) (CLPNS141pp)
   2 Phosphatidylglycerol (ditetradec-7-enoyl, n-C14:1) <-> Cardiolipin (tetratetradec-7-enoyl, n-C14:1) + Glycerol  (periplasm)
   Genes: WP_071479446.1 or WP_071482347.1 or WP_084634571.1

79. Cardiolipin hydrolase (periplasm, n-C14:1) (CLPNH141pp)
   Cardiolipin (tetratetradec-7-enoyl, n-C14:1) + H2O -> H+ + 1,2-ditetradec-7-enoyl-sn-glycerol 3-phosphate + Phosphatidylglycerol (ditetradec-7-enoyl, n-C14:1)  (periplasm)

80. Phospholipase A2 (phosphatidate, n-C14:1) (periplasm) (PLIPA2A141pp), EC 3.1.1.4
   H2O + 1,2-ditetradec-7-enoyl-sn-glycerol 3-phosphate -> 1-tetradec-7-enoyl-sn-glycerol 3-phosphate + H+ + Tetradecenoate (n-C14:1)  (periplasm)

81. Lysophospholipase L1 (2-acylglycerophosphotidate, n-C14:1) (periplasm) (LPLIPAL1A141pp), EC 3.1.1.5
   1-tetradec-7-enoyl-sn-glycerol 3-phosphate + H2O -> Glycerol 3-phosphate + H+ + Tetradecenoate (n-C14:1)  (periplasm)
   Genes: WP_071481538.1

82. Cardiolipin synthase (periplasmic, n-C16:0) (CLPNS160pp)
   2 Phosphatidylglycerol (dihexadecanoyl, n-C16:0) <-> Cardiolipin (tetrahexadecanoyl, n-C16:0) + Glycerol  (periplasm)
   Genes: WP_071479446.1 or WP_071482347.1 or WP_084634571.1

83. Cardiolipin hydrolase (periplasm, n-C16:0) (CLPNH160pp)
   Cardiolipin (tetrahexadecanoyl, n-C16:0) + H2O -> H+ + 1,2-dihexadecanoyl-sn-glycerol 3-phosphate + Phosphatidylglycerol (dihexadecanoyl, n-C16:0)  (periplasm)

84. Phospholipase A2 (phosphatidate, n-C16:0) (periplasm) (PLIPA2A160pp), EC 3.1.1.4
   H2O + 1,2-dihexadecanoyl-sn-glycerol 3-phosphate -> 1-hexadecanoyl-sn-glycerol 3-phosphate + H+ + Hexadecanoate (n-C16:0)  (periplasm)

85. Lysophospholipase L1 (2-acylglycerophosphotidate, n-C16:0) (periplasm) (LPLIPAL1A160pp), EC 3.1.1.5
   1-hexadecanoyl-sn-glycerol 3-phosphate + H2O -> Glycerol 3-phosphate + H+ + Hexadecanoate (n-C16:0)  (periplasm)
   Genes: WP_071481538.1

86. Cardiolipin synthase (periplasmic, n-C16:1) (CLPNS161pp)
   2 Phosphatidylglycerol (dihexadec-9-enoyl, n-C16:1) <-> Cardiolipin (tetrahexadec-9-enoyl, n-C16:1) + Glycerol  (periplasm)
   Genes: WP_071479446.1 or WP_071482347.1 or WP_084634571.1

87. Cardiolipin hydrolase (periplasm, n-C16:1) (CLPNH161pp)
   Cardiolipin (tetrahexadec-9-enoyl, n-C16:1) + H2O -> H+ + 1,2-dihexadec-9-enoyl-sn-glycerol 3-phosphate + Phosphatidylglycerol (dihexadec-9-enoyl, n-C16:1)  (periplasm)

88. Phospholipase A2 (phosphatidate, n-C16:1) (periplasm) (PLIPA2A161pp)
   H2O + 1,2-dihexadec-9-enoyl-sn-glycerol 3-phosphate -> 1-hexadec-9-enoyl-sn-glycerol 3-phosphate + H+ + Hexadecenoate (n-C16:1)  (periplasm)

89. Lysophospholipase L1 (2-acylglycerophosphotidate, n-C16:1) (periplasm) (LPLIPAL1A161pp)
   1-hexadec-9-enoyl-sn-glycerol 3-phosphate + H2O -> Glycerol 3-phosphate + H+ + Hexadecenoate (n-C16:1)  (periplasm)
   Genes: WP_071481538.1

90. Cardiolipin synthase (periplasmic, n-C18:0) (CLPNS180pp)
   2 Phosphatidylglycerol (dioctadecanoyl, n-C18:0) <-> Cardiolipin (tetraoctadecanoyl, n-C18:0) + Glycerol  (periplasm)
   Genes: WP_071479446.1 or WP_071482347.1 or WP_084634571.1

91. Cardiolipin hydrolase (periplasm, n-C18:0) (CLPNH180pp)
   Cardiolipin (tetraoctadecanoyl, n-C18:0) + H2O -> H+ + 1,2-dioctadecanoyl-sn-glycerol 3-phosphate + Phosphatidylglycerol (dioctadecanoyl, n-C18:0)  (periplasm)

92. Phospholipase A2 (phosphatidate, n-C18:0) (periplasm) (PLIPA2A180pp), EC 3.1.1.4
   H2O + 1,2-dioctadecanoyl-sn-glycerol 3-phosphate -> 1-octadecanoyl-sn-glycerol 3-phosphate + H+ + Octadecanoate (n-C18:0)  (periplasm)

93. Lysophospholipase L1 (2-acylglycerophosphotidate, n-C18:0) (periplasm) (LPLIPAL1A180pp), EC 3.1.1.5
   1-octadecanoyl-sn-glycerol 3-phosphate + H2O -> Glycerol 3-phosphate + H+ + Octadecanoate (n-C18:0)  (periplasm)
   Genes: WP_071481538.1

94. Cardiolipin synthase (periplasmic, n-C18:1) (CLPNS181pp)
   2 Phosphatidylglycerol (dioctadec-11-enoyl, n-C18:1) <-> Cardiolipin (tetraoctadec-11-enoyl, n-C18:1) + Glycerol  (periplasm)
   Genes: WP_071479446.1 or WP_071482347.1 or WP_084634571.1

95. Cardiolipin hydrolase (periplasm, n-C18:1) (CLPNH181pp)
   Cardiolipin (tetraoctadec-11-enoyl, n-C18:1) + H2O -> H+ + 1,2-dioctadec-11-enoyl-sn-glycerol 3-phosphate + Phosphatidylglycerol (dioctadec-11-enoyl, n-C18:1)  (periplasm)

96. Phospholipase A1 (phosphatidate, n-C18:1) (periplasm) (PLIPA1A181pp)
   H2O + 1,2-dioctadec-11-enoyl-sn-glycerol 3-phosphate -> 2-octadec-11-enoyl-sn-glycerol 3-phosphate + Octadecenoate (n-C18:1)  (periplasm)

97. Phospholipase A2 (phosphatidate, n-C18:1) (periplasm) (PLIPA2A181pp)
   H2O + 1,2-dioctadec-11-enoyl-sn-glycerol 3-phosphate -> 1-octadec-11-enoyl-sn-glycerol 3-phosphate + H+ + Octadecenoate (n-C18:1)  (periplasm)

98. Lysophospholipase L1 (2-acylglycerophosphotidate, n-C18:1) (periplasm) (LPLIPAL1A181pp)
   1-octadec-11-enoyl-sn-glycerol 3-phosphate + H2O -> Glycerol 3-phosphate + H+ + Octadecenoate (n-C18:1)  (periplasm)
   Genes: WP_071481538.1

99. Phospholipase A2 (phosphatidylglycerol, n-C18:1) (periplasm) (PLIPA2G181pp)
   H2O + Phosphatidylglycerol (dioctadec-11-enoyl, n-C18:1) -> 1-Acyl-sn-glycero-3-phosphoglycerol (n-C18:1) + H+ + Octadecenoate (n-C18:1)  (periplasm)

100. Lysophospholipase L1 (2-acylglycerophosphoglycerol, n-C18:1) (periplasm) (LPLIPAL1G181pp)
   1-Acyl-sn-glycero-3-phosphoglycerol (n-C18:1) + H2O -> Glycerophosphoglycerol + H+ + Octadecenoate (n-C18:1)  (periplasm)
   Genes: WP_071481538.1

101. Phosphatidylglycerol phosphate phosphatase (periplasm, n-C14:0) (PGPP140pp)
   H2O + Phosphatidylglycerophosphate (ditetradecanoyl, n-C14:0) -> Phosphatidylglycerol (ditetradecanoyl, n-C14:0) + Phosphate  (periplasm)
   Genes: WP_071482200.1

102. Phosphatidylglycerol phosphate phosphatase (periplasm, n-C14:1) (PGPP141pp)
   H2O + Phosphatidylglycerophosphate (ditetradec-7-enoyl, n-C14:1) -> Phosphatidylglycerol (ditetradec-7-enoyl, n-C14:1) + Phosphate  (periplasm)
   Genes: WP_071482200.1

103. Phosphatidylglycerol phosphate phosphatase (periplasm, n-C16:0) (PGPP160pp), EC 3.1.3.27
   H2O + Phosphatidylglycerophosphate (dihexadecanoyl, n-C16:0) -> Phosphatidylglycerol (dihexadecanoyl, n-C16:0) + Phosphate  (periplasm)
   Genes: WP_071482200.1

104. Phosphatidylglycerol phosphate phosphatase (periplasm, n-C16:1) (PGPP161pp), EC 3.1.3.27
   H2O + Phosphatidylglycerophosphate (dihexadec-9-enoyl, n-C16:1) -> Phosphatidylglycerol (dihexadec-9-enoyl, n-C16:1) + Phosphate  (periplasm)
   Genes: WP_071482200.1

105. Phosphatidylglycerol phosphate phosphatase (periplasm, n-C18:0) (PGPP180pp), EC 3.1.3.27
   H2O + Phosphatidylglycerophosphate (dioctadecanoyl, n-C18:0) -> Phosphatidylglycerol (dioctadecanoyl, n-C18:0) + Phosphate  (periplasm)
   Genes: WP_071482200.1

106. Phosphatidylglycerol phosphate phosphatase (periplasm, n-C18:1) (PGPP181pp), EC 3.1.3.27
   H2O + Phosphatidylglycerophosphate (dioctadec-11-enoyl, n-C18:1) -> Phosphatidylglycerol (dioctadec-11-enoyl, n-C18:1) + Phosphate  (periplasm)
   Genes: WP_071482200.1

107. Phospholipase A1 (phosphatidylethanolamine, n-C12:0) (periplasm) (PLIPA1E120pp)
   H2O + Phosphatidylethanolamine (didodecanoyl, n-C12:0) -> 2-Acyl-sn-glycero-3-phosphoethanolamine (n-C12:0) + Dodecanoate (n-C12:0) + H+  (periplasm)

108. Phospholipase A1 (phosphatidylethanolamine, n-C14:0) (periplasm) (PLIPA1E140pp)
   H2O + Phosphatidylethanolamine (ditetradecanoyl, n-C14:0) -> 2-Acyl-sn-glycero-3-phosphoethanolamine (n-C14:0) + H+ + Tetradecanoate (n-C14:0)  (periplasm)

109. Phospholipase A1 (phosphatidylethanolamine, n-C14:1) (periplasm) (PLIPA1E141pp)
   H2O + Phosphatidylethanolamine (ditetradec-7-enoyl, n-C14:1) -> 2-Acyl-sn-glycero-3-phosphoethanolamine (n-C14:1) + H+ + Tetradecenoate (n-C14:1)  (periplasm)

110. Phospholipase A1 (phosphatidylethanolamine, n-C16:1) (periplasm) (PLIPA1E161pp)
   H2O + Phosphatidylethanolamine (dihexadec-9enoyl, n-C16:1) -> 2-Acyl-sn-glycero-3-phosphoethanolamine (n-C16:1) + H+ + Hexadecenoate (n-C16:1)  (periplasm)

111. Phospholipase A1 (phosphatidylethanolamine, n-C18:1) (periplasm) (PLIPA1E181pp)
   H2O + Phosphatidylethanolamine (dioctadec-11-enoyl, n-C18:1) -> 2-Acyl-sn-glycero-3-phosphoethanolamine (n-C18:1) + H+ + Octadecenoate (n-C18:1)  (periplasm)

112. Phospholipase A2 (phosphatidylethanolamine, n-C16:0) (periplasm) (PLIPA2E160pp)
   H2O + Phosphatidylethanolamine (dihexadecanoyl, n-C16:0) -> 1-Acyl-sn-glycero-3-phosphoethanolamine (n-C16:0) + H+ + Hexadecanoate (n-C16:0)  (periplasm)

113. Lysophospholipase L1 (2-acylglycerophosphoethanolamine, n-C16:0) (periplasm) (LPLIPAL1E160pp)
   1-Acyl-sn-glycero-3-phosphoethanolamine (n-C16:0) + H2O -> Sn-Glycero-3-phosphoethanolamine + H+ + Hexadecanoate (n-C16:0)  (periplasm)
   Genes: WP_071481538.1

114. Phospholipase A2 (phosphatidylethanolamine, n-C18:0) (periplasm) (PLIPA2E180pp)
   H2O + Phosphatidylethanolamine (dioctadecanoyl, n-C18:0) -> 1-Acyl-sn-glycero-3-phosphoethanolamine (n-C18:0) + H+ + Octadecanoate (n-C18:0)  (periplasm)

115. Lysophospholipase L1 (2-acylglycerophosphoethanolamine, n-C18:0) (periplasm) (LPLIPAL1E180pp)
   1-Acyl-sn-glycero-3-phosphoethanolamine (n-C18:0) + H2O -> Sn-Glycero-3-phosphoethanolamine + H+ + Octadecanoate (n-C18:0)  (periplasm)
   Genes: WP_071481538.1

Genes: WP_071481411.1, WP_071481060.1, WP_071480778.1, WP_071481326.1, WP_071479446.1, WP_071482347.1, WP_084634571.1, WP_071481084.1, WP_071480930.1, WP_071480999.1, WP_084634735.1, WP_084634891.1, WP_071481538.1, WP_071480447.1, WP_084634857.1, WP_071482200.1, WP_071482087.1, WP_071479973.1, WP_071482232.1, WP_071479974.1